2014_06_19_bad_fd_off (marichards/methanococcus): Valine, leucine and isoleucine biosynthesis
Organism: an organism or community that the file does not name
14 reactions and 12 genes.
The model file names no subsystems; reactions are grouped by the subsystem or pathway that their identifiers have in BiGG, VMH, KEGG or MetaCyc, so a group may be only a fragment of its pathway.

- Acetyl-CoA + H2O + 3-Methyl-2-oxobutanoate → H + CoA + 2-Isopropylmalate in the cytosol. 3-Carboxy-3-hydroxy-4-methylpentanoate 3-methyl-2-oxobutanoate-lyase (EC 2.3.3.13, 4.1.3.12), encoded by mmp1063.
- 2-Isopropylmalate ⇌ H2O + 2-Isopropylmaleate in the cytosol. 2-Isopropylmalate hydro-lyase (EC 4.2.1.33), encoded by mmp136 or mmp1149.
- 3-Isopropylmalate ⇌ H2O + 2-Isopropylmaleate in the cytosol. 3-Isopropylmalate hydro-lyase (EC 4.2.1.33), encoded by mmp01149 and mmp0136.
- 2_3-Dihydroxy-3-methylvalerate → H2O + 3MOP in the cytosol. (R)-2,3-Dihydroxy-3-methylpentanoate hydro-lyase (EC 4.2.1.9), encoded by mmp0318.
- NAD + 3-Isopropylmalate ⇌ H + NADH + 2-isopropyl-3-oxosuccinate in the cytosol. 3-Isopropylmalate:NAD+ oxidoreductase (EC 1.1.1.85), encoded by mmp0539.
- H + 2-isopropyl-3-oxosuccinate → CO2 + 4MOP in the cytosol. 2-Oxo-4-methyl-3-carboxypentanoate decarboxylation, no gene assigned.
- NADP + 2_3-Dihydroxy-3-methylvalerate ⇌ H + NADPH + R-3-Hydroxy-3-methyl-2-oxopentanoate in the cytosol. (R)-2,3-Dihydroxy-3-methylpentanoate:NADP+ oxidoreductase (EC 1.1.1.86), encoded by mmp0654.
- 2-Aceto-2-hydroxybutanoate ⇌ R-3-Hydroxy-3-methyl-2-oxopentanoate in the cytosol. (S)-2-Aceto-2-hydroxybutanoate:NADP+ oxidoreductase (isomerizing) (EC 1.1.1.86, 5.4.99.3), encoded by mmp0654.
- NADP + 2_3-Dihydroxy-isovalerate ⇌ H + NADPH + 2-Oxo-3-hydroxyisovalerate in the cytosol. (R)-2,3-Dihydroxy-3-methylbutanoate:NADP+ oxidoreductase (EC 1.1.1.86), encoded by mmp0654.
- Acetyl-CoA + H2O + Pyruvate → H + CoA + Citramalate in the cytosol. Citramalate_synthase (EC 2.3.1.182), encoded by mmp1018.
- Citramalate ⇌ H2O + Citraconate in the cytosol. (R)-2-Methylmalate hydro-lyase (EC 4.2.1.35), encoded by mmp1149.
- H2O + Citraconate ⇌ D-erythro-3-methylmalate in the cytosol. Isopropylmalate_isomerase, encoded by mmp1480.
- NAD + D-erythro-3-methylmalate ⇌ CO2 + NADH + 2-Oxobutyrate in the cytosol. Methylmalate_dehydrogenase (EC 1.1.1.85), encoded by mmp0539.
- H + Pyruvate + 2-Oxobutyrate → CO2 + 2-Aceto-2-hydroxybutanoate in the cytosol. 2-aceto-2-hydroxybutanoate synthase (EC 2.2.1.6), encoded by mmp0650 or mmp0651.